ISOBILE-BIOSYN in an organism or community that the file does not name
Subsystem of L_lactis_310 (DriesClose/Validation-PaRMMoSaHN), a genome-scale metabolic model of an organism or community that the file does not name. It holds 8 reactions and 3 genes.

reaction | equation | compartment | EC | gene rule | PMID
rxn02890_c0: 3alpha-Hydroxy-5beta-cholanate:NAD+ oxidoreductase | NAD + Lithocholate <=> H+ + NADH + 3-Oxo-5beta-cholanate | cytosol | 1.1.1.52 | MAHDIM_05655 | -
rxn23106_c0: lithocholate dehydrogenase | NADP + Lithocholate <=> H+ + NADPH + 3-Oxo-5beta-cholanate | cytosol | 1.1.1.392 | MAHDIM_04620 | -
rxn41954_c0: 3beta-hydroxycholanate 3-dehydrogenase (NAD+) forming isoLCA | NAD + Isolithocholate <=> H+ + NADH + 3-Oxo-5beta-cholanate | cytosol | 1.1.1.357 | MAHDIM_04720 | -
rxn42689_c0: 3beta-hydroxycholanate 3-dehydrogenase (NADP+) forming isoLCA | NADP + Isolithocholate <=> H+ + NADPH + 3-Oxo-5beta-cholanate | cytosol | 1.1.1.357 | MAHDIM_04720 | -
rxn42927_c0: 3beta-hydroxycholanate 3-dehydrogenase (NAD+) forming isoDCA | NAD + 3beta,12alpha-dihydroxy-5beta-cholan-24-oate <=> H+ + NADH + (5beta,12alpha)-12-hydroxy-3-oxocholan-24-oate | cytosol | 1.1.1.357 | MAHDIM_04720 | -
rxn44816_c0: 3alpha-hydroxycholanate dehydrogenase (NADP+) utilizing DCA | NADP + Deoxycholate <=> H+ + NADPH + (5beta,12alpha)-12-hydroxy-3-oxocholan-24-oate | cytosol | 1.1.1.392 | MAHDIM_04620 | -
rxn45097_c0: 3alpha-hydroxycholanate dehydrogenase (NAD+) utilizing DCA | NAD + Deoxycholate <=> H+ + NADH + (5beta,12alpha)-12-hydroxy-3-oxocholan-24-oate | cytosol | - | MAHDIM_05655 | -
rxn48035_c0: 3beta-hydroxycholanate 3-dehydrogenase (NADP+) forming isoDCA | NADP + 3beta,12alpha-dihydroxy-5beta-cholan-24-oate <=> H+ + NADPH + (5beta,12alpha)-12-hydroxy-3-oxocholan-24-oate | cytosol | 1.1.1.357 | MAHDIM_04720 | -

Genes: MAHDIM_05655, MAHDIM_04620, MAHDIM_04720